GCA_040096145.1 (dienerlab/2026_strain_course): poly(glycerol phosphate) wall teichoic acid biosynthesis
Organism: an organism or community that the file does not name
5 reactions and 14 genes.

1. ATP phosphohydrolase (protein-secreting), EC 7.6.2.2
   H2O + ATP => Phosphate + H+ + ADP  (cytosol)
   Genes: JBBMFH010000008_1_145 or JBBMFH010000002_1_190 or JBBMFH010000003_1_199 or JBBMFH010000003_1_2 or JBBMFH010000006_1_57 or JBBMFH010000009_1_61 or JBBMFH010000014_1_97 or JBBMFH010000017_1_73 or JBBMFH010000025_1_29 or JBBMFH010000027_1_18 or JBBMFH010000030_1_32 or JBBMFH010000046_1_14

2. UDP-N-acetyl-D-glucosamine 2-epimerase, EC 5.1.3.14
   H2O + UDP-N-acetylglucosamine => UDP + N-Acetyl-D-mannosamine  (cytosol)
   Genes: JBBMFH010000018_1_68

3. UDP-N-acetyl-D-glucosamine 2-epimerase, EC 5.1.3.14
   UDP-N-acetylglucosamine <=> UDP-N-acetyl-D-mannosamine  (cytosol)
   Genes: JBBMFH010000018_1_68

4. N-acetyl-D-mannosamine N-acetylmannosaminohydrolase, EC 5.1.3.14
   H2O + UDP-N-acetyl-D-mannosamine => UDP + N-Acetyl-D-mannosamine  (cytosol)
   Genes: JBBMFH010000018_1_68

5. UDP-N-acetyl-D-glucosamine:undecaprenyl-phosphate N-acetyl-D-glucosamine phosphotransferase, EC 2.7.8.33
   UDP-N-acetylglucosamine + Undecaprenylphosphate <=> UMP + Undecaprenyl diphospho N-acetyl-glucosamine  (cytosol)
   Genes: JBBMFH010000018_1_70

Genes: JBBMFH010000008_1_145, JBBMFH010000002_1_190, JBBMFH010000003_1_199, JBBMFH010000003_1_2, JBBMFH010000006_1_57, JBBMFH010000009_1_61, JBBMFH010000014_1_97, JBBMFH010000017_1_73, JBBMFH010000025_1_29, JBBMFH010000027_1_18, JBBMFH010000030_1_32, JBBMFH010000046_1_14, JBBMFH010000018_1_68, JBBMFH010000018_1_70